reduced_model (LewisLabUCSD/iCHO3K): BLOOD GROUP SYNTHESIS
Organism: an organism or community that the file does not name
22 reactions and 17 genes.

reaction | equation | compartment | EC | gene rule | PMID
B3GNT51g: UDP-GlcNAc:betaGal beta-1,3-N-acetylglucosaminyltransferase 5 | UDP-N-acetyl-alpha-D-glucosamine(2-) + galactosyl glucosyl ceramide -> H+ + UDP + N-acetyl-beta-D-glucosaminyl-(1->3)-beta-D-galactosyl-(1->4)-beta-D-glucosylceramide | Golgi apparatus | - | 100757919 | -
B3GNT310g: UDP-GlcNAc:betaGal beta-1,3-N-acetylglucosaminyltransferase 3, Golgi apparatus | UDP-D-galactose(2-) + N-acetyl-beta-D-glucosaminyl-(1->3)-beta-D-galactosyl-(1->4)-beta-D-glucosylceramide -> H+ + UDP + Lactoneotetraosylceramide | Golgi apparatus | - | (100689430) or (100689434) or (100689346) or (100689435) | -
FUT14g: Galactoside 2-alpha-L-fucosyltransferase 1 | GDP-L-fucose(2-) + Lactoneotetraosylceramide -> H+ + GDP + Type IIH glycolipid | Golgi apparatus | - | (100757047) or (100751185) | -
ABO4g: ABO blood group (transferase A, alpha 1-3-N-acetylgalactosaminyltransferase; transferase B, alpha 1-3-galactosyltransferase) | UDP-N-acetyl-D-galactosamine(2-) + Type IIH glycolipid -> H+ + UDP + (Gal)2 (GalNAc)1 (Glc)1 (GlcNAc)1 (LFuc)1 (Cer)1 | Golgi apparatus | - | 100772592 | -
B3GNT311g: UDP-GlcNAc:betaGal beta-1,3-N-acetylglucosaminyltransferase 3, Golgi apparatus | UDP-D-galactose(2-) + (Gal)2 (GalNAc)1 (Glc)1 (GlcNAc)1 (LFuc)1 (Cer)1 -> H+ + UDP + (Gal)3 (GalNAc)1 (Glc)1 (GlcNAc)1 (LFuc)1 (Cer)1 | Golgi apparatus | - | 100751197 | -
FUT15g: Galactoside 2-alpha-L-fucosyltransferase 1 | GDP-L-fucose(2-) + (Gal)3 (GalNAc)1 (Glc)1 (GlcNAc)1 (LFuc)1 (Cer)1 -> H+ + GDP + Type IIIH glycolipid | Golgi apparatus | - | (100757047) or (100751185) | -
ABO5g: ABO blood group (transferase A, alpha 1-3-N-acetylgalactosaminyltransferase; transferase B, alpha 1-3-galactosyltransferase) | UDP-N-acetyl-D-galactosamine(2-) + Type IIIH glycolipid -> H+ + UDP + Type IIIA glycolipid | Golgi apparatus | - | 100772592 | -
ST3GAL61g: Type 2 lactosamine alpha-2,3-sialyltransferase | CMP-N-acetyl-beta-neuraminate(2-) + Lactoneotetraosylceramide -> H+ + CMP + alpha-N-acetylneuraminosyl-(2->3)-beta-D-galactosyl-(1->4)-N-acetyl-beta-D-glucosaminyl-(1->3)-beta-D-galactosyl-(1->4)-beta-D-glucosylceramide(1-) | Golgi apparatus | 2.4.99.10 | (100771326) or (100689187) | -
ST8SIA56g: Alpha-2,8-sialyltransferase 8E | CMP-N-acetyl-beta-neuraminate(2-) + alpha-N-acetylneuraminosyl-(2->3)-beta-D-galactosyl-(1->4)-N-acetyl-beta-D-glucosaminyl-(1->3)-beta-D-galactosyl-(1->4)-beta-D-glucosylceramide(1-) -> H+ + CMP + 3',8'-LD1 | Golgi apparatus | - | 100750766 | -
B3GNT11g: UDP-GlcNAc:betaGal beta-1,3-N-acetylglucosaminyltransferase 1 | UDP-N-acetyl-alpha-D-glucosamine(2-) + Lactoneotetraosylceramide -> H+ + UDP + nLc5Cer | Golgi apparatus | - | 100766691 | -
B3GNT312g: UDP-GlcNAc:betaGal beta-1,3-N-acetylglucosaminyltransferase 3, Golgi apparatus | UDP-D-galactose(2-) + nLc5Cer -> H+ + UDP + i-antigen | Golgi apparatus | - | (100689430) or (100689346) or (100689435) | -
FUT16g: Galactoside 2-alpha-L-fucosyltransferase 1 | GDP-L-fucose(2-) + i-antigen -> H+ + GDP + VI2Fuc-nLc6 | Golgi apparatus | - | (100757047) or (100751185) | -
ABO6g: ABO blood group (transferase A, alpha 1-3-N-acetylgalactosaminyltransferase; transferase B, alpha 1-3-galactosyltransferase) | UDP-N-acetyl-D-galactosamine(2-) + VI2Fuc-nLc6 -> H+ + UDP + (Gal)3 (GalNAc)1 (Glc)1 (GlcNAc)2 (LFuc)1 (Cer)1 | Golgi apparatus | - | 100772592 | -
B3GNT313g: UDP-GlcNAc:betaGal beta-1,3-N-acetylglucosaminyltransferase 3, Golgi apparatus | UDP-D-galactose(2-) + (Gal)3 (GalNAc)1 (Glc)1 (GlcNAc)2 (LFuc)1 (Cer)1 -> H+ + UDP + (Gal)4 (GalNAc)1 (Glc)1 (GlcNAc)2 (LFuc)1 (Cer)1 | Golgi apparatus | - | 100751197 | -
FUT17g: Galactoside 2-alpha-L-fucosyltransferase 1 | GDP-L-fucose(2-) + (Gal)4 (GalNAc)1 (Glc)1 (GlcNAc)2 (LFuc)1 (Cer)1 -> H+ + GDP + (Gal)4 (GalNAc)1 (Glc)1 (GlcNAc)2 (LFuc)2 (Cer)1 | Golgi apparatus | - | (100757047) or (100751185) | -
ABO7g: ABO blood group (transferase A, alpha 1-3-N-acetylgalactosaminyltransferase; transferase B, alpha 1-3-galactosyltransferase) | UDP-N-acetyl-D-galactosamine(2-) + (Gal)4 (GalNAc)1 (Glc)1 (GlcNAc)2 (LFuc)2 (Cer)1 -> H+ + UDP + Type IIIAb | Golgi apparatus | - | 100772592 | -
ST3GAL62g: Type 2 lactosamine alpha-2,3-sialyltransferase | CMP-N-acetyl-beta-neuraminate(2-) + i-antigen -> H+ + CMP + VI3NeuAc-nLc6Cer | Golgi apparatus | - | 100771326 | -
B3GNT12g: UDP-GlcNAc:betaGal beta-1,3-N-acetylglucosaminyltransferase 1 | UDP-N-acetyl-alpha-D-glucosamine(2-) + i-antigen -> H+ + UDP + nLc7Cer | Golgi apparatus | - | 100766691 | -
B3GNT315g: UDP-GlcNAc:betaGal beta-1,3-N-acetylglucosaminyltransferase 3, Golgi apparatus | UDP-D-galactose(2-) + nLc7Cer -> H+ + UDP + nLc8Cer | Golgi apparatus | - | (100761765) or (100766715) or (100755714) | -
FUT99g: Alpha-(1,3)-fucosyltransferase | GDP-L-fucose(2-) + nLc8Cer -> H+ + GDP + (Gal)4 (Glc)1 (GlcNAc)3 (LFuc)1 (Cer)1 | Golgi apparatus | - | 100689036 | -
FUT910g: Alpha-(1,3)-fucosyltransferase | GDP-L-fucose(2-) + (Gal)4 (Glc)1 (GlcNAc)3 (LFuc)1 (Cer)1 -> H+ + GDP + (Gal)4 (Glc)1 (GlcNAc)3 (LFuc)2 (Cer)1 | Golgi apparatus | - | 100689036 | -
FUT911g: Alpha-(1,3)-fucosyltransferase | GDP-L-fucose(2-) + (Gal)4 (Glc)1 (GlcNAc)3 (LFuc)2 (Cer)1 -> H+ + GDP + (Gal)4 (Glc)1 (GlcNAc)3 (LFuc)3 (Cer)1 | Golgi apparatus | - | 100689036 | -

Genes: 100772592, 100689430, 100689434, 100689346, 100689435, 100751197, 100761765, 100766715, 100755714, 100757919, 100757047, 100751185, 100771326, 100689187, 100750766, 100766691, 100689036